One subsystem of blankName (QuantitativeBiology/ai-hackathon-humangem), a genome-scale metabolic model of Homo sapiens: 4 reactions and 1 gene.

- 4-hydroxybenzoate + all-trans-decaprenyl-diphosphate => PPi + 3-decaprenyl-4-hydroxybenzoate in the cytosol. MAR20106 (EC 2.5.1.39), encoded by UBIAD1. Rhea 44564; MetaNetX MNXR100567.
- 4-hydroxybenzoate + all-trans-decaprenyl-diphosphate => PPi + 3-decaprenyl-4-hydroxybenzoate in the endoplasmic reticulum. MAR20107 (EC 2.5.1.39), encoded by UBIAD1. Rhea 44564; MetaNetX MNXR100567.
- 4-hydroxybenzoate + all-trans-decaprenyl-diphosphate => PPi + 3-decaprenyl-4-hydroxybenzoate in the Golgi apparatus. MAR20108 (EC 2.5.1.39), encoded by UBIAD1. Rhea 44564; MetaNetX MNXR100567.
- 4-hydroxybenzoate + all-trans-decaprenyl-diphosphate => PPi + 3-decaprenyl-4-hydroxybenzoate in the nucleus. MAR20109 (EC 2.5.1.39), encoded by UBIAD1. Rhea 44564; MetaNetX MNXR100567.

Subsystem: Ubiquinone and other terpenoid-quinone biosynthesis